# Oxidative phosphorylation - Sphingopyxis sp. PAMC25046
KEGG pathway sphx00190
Organism: Sphingopyxis sp. PAMC25046 (Prokaryotes > Bacteria > Alphaproteobacteria > Sphingopyxis)
Derived from the reference map by orthology, which does not show that the pathway is active here.
Only part of this genome's gene assignments is listed here.
Class: Metabolism > Energy metabolism

Reactions
Succinate + Quinone => Fumarate + Hydroquinone. Quinone + Succinate <=> Hydroquinone + Fumarate (R02164, EC 1.3.5.1). Catalysed by succinate dehydrogenase flavoprotein subunit: E5675_02460; succinate dehydrogenase iron-sulfur subunit: E5675_17375; succinate dehydrogenase cytochrome b subunit: sdhC (E5675_02450); succinate dehydrogenase membrane anchor subunit: sdhD (E5675_02455).
Ubiquinone + NADH + H+ => Ubiquinol + NAD+. Ubiquinone + NADH + H+ + 4 H+ <=> Ubiquinol + NAD+ + 4 H+ (R11945, EC 7.1.1.2). Catalysed by NADH-quinone oxidoreductase subunit A: E5675_11995; NADH-quinone oxidoreductase subunit B: E5675_11990; NADH-quinone oxidoreductase subunit C: E5675_11985; NADH-quinone oxidoreductase subunit D: E5675_11980; NADH-quinone oxidoreductase subunit E: E5675_11975; NADH-quinone oxidoreductase subunit F: nuoF (E5675_11970); NADH-quinone oxidoreductase subunit G: E5675_11965; NADH-quinone oxidoreductase subunit H: nuoH (E5675_11960); NADH-quinone oxidoreductase subunit I: nuoI (E5675_11955); NADH-quinone oxidoreductase subunit J: E5675_11950; NADH-quinone oxidoreductase subunit K: nuoK (E5675_11945); NADH-quinone oxidoreductase subunit L: nuoL (E5675_11940); NADH-quinone oxidoreductase subunit M: E5675_11935; NADH-quinone oxidoreductase subunit N: nuoN (E5675_11930).

Other genes on the map
ccoN (E5675_15250): cytochrome-c oxidase, cbb3-type subunit I [K00404; EC 7.1.1.9]
ccoO (E5675_15245): cytochrome c oxidase cbb3-type subunit II [K00405]
ccoP (E5675_15235): cytochrome c oxidase cbb3-type subunit III [K00406]
E5675_15240: cbb3-type cytochrome c oxidase subunit 3 [K00407]
petA (E5675_12195): ubiquinol-cytochrome c reductase iron-sulfur subunit [K00411; EC 7.1.1.8]
E5675_12190: cytochrome b/b6 [K00412]
E5675_00225: cytochrome ubiquinol oxidase subunit I [K00425; EC 7.1.1.7]
cydB (E5675_00220): cytochrome d ubiquinol oxidase subunit II [K00426; EC 7.1.1.7]
E5675_07035: RNA degradosome polyphosphate kinase [K00937; EC 2.7.4.1]
E5675_18860: inorganic diphosphatase [K01507; EC 3.6.1.1]
E5675_11605: F0F1 ATP synthase subunit B [K02109]
E5675_11610: ATPase [K02109]
E5675_20175: F0F1 ATP synthase subunit alpha [K02111; EC 7.1.2.2, 7.2.2.1]
atpD (E5675_20165): F0F1 ATP synthase subunit beta [K02112; EC 7.1.2.2, 7.2.2.1]
E5675_20160: ATP synthase F1 subunit epsilon [K02114]
E5675_08040: protoheme IX farnesyltransferase [K02257; EC 2.5.1.141]
E5675_17455: heme A synthase [K02259; EC 1.17.99.9]
ctaD (E5675_08035): cytochrome c oxidase subunit I [K02274; EC 7.1.1.9]
coxB (E5675_08030): cytochrome c oxidase subunit II [K02275; EC 7.1.1.9]
coxB (E5675_15435): cytochrome c oxidase subunit II [K02275; EC 7.1.1.9]
E5675_08050: cytochrome c oxidase subunit 3 [K02276; EC 7.1.1.9]
cyoA (E5675_08470): ubiquinol oxidase subunit II [K02297; EC 7.1.1.3]
cyoB (E5675_08475): cytochrome o ubiquinol oxidase subunit I [K02298; EC 7.1.1.3]
cyoC (E5675_08480): cytochrome o ubiquinol oxidase subunit III [K02299]
cyoD (E5675_08485): cytochrome o ubiquinol oxidase subunit IV [K02300]
E5675_02925: c-type cytochrome [K08738]
E5675_14440: cytochrome c family protein [K08738]
E5675_14445: cytochrome c family protein [K08738]
E5675_15430: cytochrome ubiquinol oxidase subunit I [K15408; EC 7.1.1.9]

Modules complete in this genome
Cytochrome c oxidase, cbb3-type (M00156)
NADH:quinone oxidoreductase, prokaryotes (M00144)
Succinate dehydrogenase, prokaryotes (M00149)
Cytochrome bc1 complex respiratory unit (M00151)
Cytochrome c oxidase, prokaryotes (M00155)
Cytochrome o ubiquinol oxidase (M00417)
F-type ATPase, prokaryotes and chloroplasts (M00157)
